One subsystem of Lreu_draft_1 (Lactobacillus_reuteri_MM41A_GEM), a genome-scale metabolic model of Limosilactobacillus reuteri: 6 reactions and 9 genes.
The model file names no subsystems; reactions are grouped by the subsystem or pathway that their identifiers have in BiGG, VMH, KEGG or MetaCyc, so a group may be only a fragment of its pathway.

reaction | equation | compartment | EC | gene rule | PMID
Glucose 6-phosphate dehydrogenase | D-Glucose 6-phosphate + NADP+ ⇌ 6-phospho-D-glucono-1,5-lactone + H+ + NADPH | cytosol | 1.1.1.363, 1.1.1.49 | MBLCLPDI_01921 | -
6-phosphogluconolactonase | 6-phospho-D-glucono-1,5-lactone + H2O → 6-Phospho-D-gluconate + H+ | cytosol | 3.1.1.31 | MBLCLPDI_00660 | -
Phosphogluconate dehydrogenase | 6-Phospho-D-gluconate + NADP+ → CO2 + NADPH + D-Ribulose 5-phosphate | cytosol | 1.1.1.351, 1.1.1.44 | LLMG_RS12405_missing or MBLCLPDI_01922 | -
Ribulose 5-phosphate 3-epimerase | D-Ribulose 5-phosphate ⇌ D-Xylulose 5-phosphate | cytosol | 5.1.3.1 | LLMG_RS04875_missing or MBLCLPDI_01299 | -
Ribose-5-phosphate isomerase | Alpha-D-Ribose 5-phosphate ⇌ D-Ribulose 5-phosphate | cytosol | 5.3.1.6 | MBLCLPDI_00325 or LLMG_RS04880_missing | -
Glucose 6 phosphate isomerase | D-Glucose 6-phosphate ⇌ Beta D glucose 6 phosphate | cytosol | 5.1.3.15, 5.3.1.9 | MBLCLPDI_00462 | -

Genes: MBLCLPDI_01921, MBLCLPDI_00462, LLMG_RS12405_missing, MBLCLPDI_01922, MBLCLPDI_00660, LLMG_RS04875_missing, MBLCLPDI_01299, MBLCLPDI_00325, LLMG_RS04880_missing

Subsystem: Pentose phosphate pathway